Sulfur metabolism in Streptococcus agalactiae MRI Z1 216
Subsystem of AGORA2 Streptococcus agalactiae MRI Z1 216, a genome-scale metabolic model of Streptococcus agalactiae MRI Z1 216, version 2.01. It holds 5 reactions and 9 genes.

reaction | equation | compartment | EC | gene rule | PMID
ACOASL: S-Alkyl-L-cysteine S-oxide alkyl-sulfenate-lyase | S-Alkyl-L-cysteine S-oxide <=> 2-aminoacrylic acid + Alkyl sulfenate | cytosol | - | SAG0164_RS17455 | -
H2O2OR: thiol-containing-reductant:hydroperoxide oxidoreductase | 2 Aryl thiol + Hydroperoxide <=> H2O + alcohol + Oxidized thiol-containing reductant (R-S-S-R) | cytosol | - | ahpC [WP_000060538.1] | -
MESAAOR: 2-mercaptoethanesulfonate,acetoacetate:NADP+ oxidoreductase | Acetoacetate + Coenzyme M + NADP+ <=> CO2 + NADPH + 2-(2-Oxopropylthio)ethanesulfonate | cytosol | - | WP_000272352.1 | -
TRDRr: Thioredoxin reductase (EC 1.8.1.9) | H+ + NADPH + Oxidized thioredoxin <=> NADP+ + Reduced thioredoxin | cytosol | 1.8.1.9 | SAG0164_RS14975 or SAG0164_RS18300 | -
TSULST: Thiosulfate thiol sulfurtransferase | 2 Reduced glutathione + thiosulfate(2-) <=> Oxidized glutathione + Hydrogen sulfide + Sulfite | cytosol | - | SAG0164_RS16190 or WP_000863499.1 or WP_000173345.1 or WP_000639602.1 | -